A KEGG organism pathway
Organism: Endozoicomonas sp. SCSIO W0465 (Prokaryotes > Bacteria > other Gammaproteobacteria > Endozoicomonas) (part 1 of 7)
Genes are placed on KEGG's reference pathway by orthology. The organism may not use every step.

[Reaction sequence 1]
(1) Acetyl-[acyl-carrier protein] + Malonyl-[acyl-carrier protein] <=> Acetoacetyl-[acp]. Acetyl-[acyl-carrier protein] + Malonyl-[acyl-carrier protein] <=> Acetoacetyl-[acp] + CO2 + Acyl-carrier protein (R04355, EC 2.3.1.179, 2.3.1.41). Catalysed by 3-oxoacyl-[acyl-carrier-protein] synthase I: fabB (MJO57_14645); 3-oxoacyl-[acyl-carrier-protein] synthase II: fabF (MJO57_19730).
(2) Acetoacetyl-[acp] <=> (3R)-3-Hydroxybutanoyl-[acyl-carrier protein]. (3R)-3-Hydroxybutanoyl-[acyl-carrier protein] + NADP+ <=> Acetoacetyl-[acp] + NADPH + H+ (R04533, EC 1.1.1.100). Catalysed by 3-oxoacyl-[acyl-carrier protein] reductase: MJO57_04935, fabG (MJO57_19740), MJO57_26510.
(3) (3R)-3-Hydroxybutanoyl-[acyl-carrier protein] <=> But-2-enoyl-[acyl-carrier protein]. (3R)-3-Hydroxybutanoyl-[acyl-carrier protein] <=> But-2-enoyl-[acyl-carrier protein] + H2O (R04428, EC 4.2.1.59). Catalysed by 3-hydroxyacyl-[acyl-carrier protein] dehydratase / trans-2-decenoyl-[acyl-carrier protein] isomerase: fabA (MJO57_14650); 3-hydroxyacyl-[acyl-carrier-protein] dehydratase: fabZ (MJO57_17800).
(4) But-2-enoyl-[acyl-carrier protein] <=> Butyryl-[acp]. Butyryl-[acp] + NAD+ <=> But-2-enoyl-[acyl-carrier protein] + NADH + H+ (R04429, EC 1.3.1.9). Catalysed by enoyl-[acyl-carrier protein] reductase / trans-2-enoyl-CoA reductase (NAD+): MJO57_17490.
(5) Butyryl-[acp] + Malonyl-[acyl-carrier protein] <=> 3-Oxohexanoyl-[acp]. Butyryl-[acp] + Malonyl-[acyl-carrier protein] <=> 3-Oxohexanoyl-[acp] + CO2 + Acyl-carrier protein (R04952, EC 2.3.1.179, 2.3.1.41). Catalysed by 3-oxoacyl-[acyl-carrier-protein] synthase I: fabB; 3-oxoacyl-[acyl-carrier-protein] synthase II: fabF.
(6) 3-Oxohexanoyl-[acp] <=> (3R)-3-Hydroxyhexanoyl-[acyl-carrier protein]. (3R)-3-Hydroxyhexanoyl-[acyl-carrier protein] + NADP+ <=> 3-Oxohexanoyl-[acp] + NADPH + H+ (R04953, EC 1.1.1.100). Catalysed by 3-oxoacyl-[acyl-carrier protein] reductase: MJO57_04935, fabG, MJO57_26510.
(7) (3R)-3-Hydroxyhexanoyl-[acyl-carrier protein] <=> trans-Hex-2-enoyl-[acp]. (3R)-3-Hydroxyhexanoyl-[acyl-carrier protein] <=> trans-Hex-2-enoyl-[acp] + H2O (R04954, EC 4.2.1.59). Catalysed by 3-hydroxyacyl-[acyl-carrier protein] dehydratase / trans-2-decenoyl-[acyl-carrier protein] isomerase: fabA; 3-hydroxyacyl-[acyl-carrier-protein] dehydratase: fabZ.
(8) trans-Hex-2-enoyl-[acp] <=> Hexanoyl-[acp]. Hexanoyl-[acp] + NAD+ <=> trans-Hex-2-enoyl-[acp] + NADH + H+ (R04955, EC 1.3.1.9). Catalysed by enoyl-[acyl-carrier protein] reductase / trans-2-enoyl-CoA reductase (NAD+): MJO57_17490.
(9) Hexanoyl-[acp] + Malonyl-[acyl-carrier protein] <=> 3-Oxooctanoyl-[acp]. Hexanoyl-[acp] + Malonyl-[acyl-carrier protein] <=> 3-Oxooctanoyl-[acp] + CO2 + Acyl-carrier protein (R04957, EC 2.3.1.179, 2.3.1.41). Catalysed by 3-oxoacyl-[acyl-carrier-protein] synthase I: fabB; 3-oxoacyl-[acyl-carrier-protein] synthase II: fabF.
(10) 3-Oxooctanoyl-[acp] <=> (3R)-3-Hydroxyoctanoyl-[acyl-carrier protein]. (3R)-3-Hydroxyoctanoyl-[acyl-carrier protein] + NADP+ <=> 3-Oxooctanoyl-[acp] + NADPH + H+ (R04536, EC 1.1.1.100). Catalysed by 3-oxoacyl-[acyl-carrier protein] reductase: MJO57_04935, fabG, MJO57_26510.
(11) (3R)-3-Hydroxyoctanoyl-[acyl-carrier protein] <=> trans-Oct-2-enoyl-[acp]. (3R)-3-Hydroxyoctanoyl-[acyl-carrier protein] <=> trans-Oct-2-enoyl-[acp] + H2O (R04537, EC 4.2.1.59). Catalysed by 3-hydroxyacyl-[acyl-carrier protein] dehydratase / trans-2-decenoyl-[acyl-carrier protein] isomerase: fabA; 3-hydroxyacyl-[acyl-carrier-protein] dehydratase: fabZ.
(12) trans-Oct-2-enoyl-[acp] <=> Octanoyl-[acp]. Octanoyl-[acp] + NAD+ <=> trans-Oct-2-enoyl-[acp] + NADH + H+ (R04958, EC 1.3.1.9). Catalysed by enoyl-[acyl-carrier protein] reductase / trans-2-enoyl-CoA reductase (NAD+): MJO57_17490.
(13) Octanoyl-[acp] + Malonyl-[acyl-carrier protein] <=> 3-Oxodecanoyl-[acp]. Octanoyl-[acp] + Malonyl-[acyl-carrier protein] <=> 3-Oxodecanoyl-[acp] + CO2 + Acyl-carrier protein (R04960, EC 2.3.1.179, 2.3.1.41). Catalysed by 3-oxoacyl-[acyl-carrier-protein] synthase I: fabB; 3-oxoacyl-[acyl-carrier-protein] synthase II: fabF.
(14) 3-Oxodecanoyl-[acp] <=> (3R)-3-Hydroxydecanoyl-[acyl-carrier protein]. (3R)-3-Hydroxydecanoyl-[acyl-carrier protein] + NADP+ <=> 3-Oxodecanoyl-[acp] + NADPH (R04534, EC 1.1.1.100). Catalysed by 3-oxoacyl-[acyl-carrier protein] reductase: MJO57_04935, fabG, MJO57_26510.
(15) (3R)-3-Hydroxydecanoyl-[acyl-carrier protein] <=> trans-Dec-2-enoyl-[acp]. (3R)-3-Hydroxydecanoyl-[acyl-carrier protein] <=> trans-Dec-2-enoyl-[acp] + H2O (R04535, EC 4.2.1.59). Catalysed by 3-hydroxyacyl-[acyl-carrier protein] dehydratase / trans-2-decenoyl-[acyl-carrier protein] isomerase: fabA; 3-hydroxyacyl-[acyl-carrier-protein] dehydratase: fabZ.
(16) trans-Dec-2-enoyl-[acp] <=> Decanoyl-[acp]. Decanoyl-[acp] + NAD+ <=> trans-Dec-2-enoyl-[acp] + NADH + H+ (R04961, EC 1.3.1.9). Catalysed by enoyl-[acyl-carrier protein] reductase / trans-2-enoyl-CoA reductase (NAD+): MJO57_17490.
(17) Decanoyl-[acp] + Malonyl-[acyl-carrier protein] <=> 3-Oxododecanoyl-[acp]. Decanoyl-[acp] + Malonyl-[acyl-carrier protein] <=> 3-Oxododecanoyl-[acp] + CO2 + Acyl-carrier protein (R04963, EC 2.3.1.179, 2.3.1.41). Catalysed by 3-oxoacyl-[acyl-carrier-protein] synthase I: fabB; 3-oxoacyl-[acyl-carrier-protein] synthase II: fabF.
(18) 3-Oxododecanoyl-[acp] <=> (3R)-3-Hydroxydodecanoyl-[acyl-carrier protein]. (3R)-3-Hydroxydodecanoyl-[acyl-carrier protein] + NADP+ <=> 3-Oxododecanoyl-[acp] + NADPH + H+ (R04964, EC 1.1.1.100). Catalysed by 3-oxoacyl-[acyl-carrier protein] reductase: MJO57_04935, fabG, MJO57_26510.
(19) (3R)-3-Hydroxydodecanoyl-[acyl-carrier protein] <=> trans-Dodec-2-enoyl-[acp]. (3R)-3-Hydroxydodecanoyl-[acyl-carrier protein] <=> trans-Dodec-2-enoyl-[acp] + H2O (R04965, EC 4.2.1.59). Catalysed by 3-hydroxyacyl-[acyl-carrier protein] dehydratase / trans-2-decenoyl-[acyl-carrier protein] isomerase: fabA; 3-hydroxyacyl-[acyl-carrier-protein] dehydratase: fabZ.
(20) trans-Dodec-2-enoyl-[acp] <=> Dodecanoyl-[acyl-carrier protein]. Dodecanoyl-[acyl-carrier protein] + NAD+ <=> trans-Dodec-2-enoyl-[acp] + NADH + H+ (R04724, EC 1.3.1.9). Catalysed by enoyl-[acyl-carrier protein] reductase / trans-2-enoyl-CoA reductase (NAD+): MJO57_17490.
(21) Dodecanoyl-[acyl-carrier protein] + Malonyl-[acyl-carrier protein] <=> 3-Oxotetradecanoyl-[acp]. Dodecanoyl-[acyl-carrier protein] + Malonyl-[acyl-carrier protein] <=> 3-Oxotetradecanoyl-[acp] + CO2 + Acyl-carrier protein (R04726, EC 2.3.1.179, 2.3.1.41). Catalysed by 3-oxoacyl-[acyl-carrier-protein] synthase I: fabB; 3-oxoacyl-[acyl-carrier-protein] synthase II: fabF.
(22) 3-Oxotetradecanoyl-[acp] <=> (3R)-3-Hydroxytetradecanoyl-[acyl-carrier protein]. (3R)-3-Hydroxytetradecanoyl-[acyl-carrier protein] + NADP+ <=> 3-Oxotetradecanoyl-[acp] + NADPH + H+ (R04566, EC 1.1.1.100). Catalysed by 3-oxoacyl-[acyl-carrier protein] reductase: MJO57_04935, fabG, MJO57_26510.
(23) (3R)-3-Hydroxytetradecanoyl-[acyl-carrier protein] <=> trans-Tetradec-2-enoyl-[acp]. (3R)-3-Hydroxytetradecanoyl-[acyl-carrier protein] <=> trans-Tetradec-2-enoyl-[acp] + H2O (R04568, EC 4.2.1.59). Catalysed by 3-hydroxyacyl-[acyl-carrier protein] dehydratase / trans-2-decenoyl-[acyl-carrier protein] isomerase: fabA; 3-hydroxyacyl-[acyl-carrier-protein] dehydratase: fabZ.
(24) trans-Tetradec-2-enoyl-[acp] <=> Tetradecanoyl-[acp]. Tetradecanoyl-[acp] + NAD+ <=> trans-Tetradec-2-enoyl-[acp] + NADH + H+ (R04966, EC 1.3.1.9). Catalysed by enoyl-[acyl-carrier protein] reductase / trans-2-enoyl-CoA reductase (NAD+): MJO57_17490.
(25) Tetradecanoyl-[acp] + Malonyl-[acyl-carrier protein] <=> 3-Oxohexadecanoyl-[acp]. Tetradecanoyl-[acp] + Malonyl-[acyl-carrier protein] <=> 3-Oxohexadecanoyl-[acp] + CO2 + Acyl-carrier protein (R04968, EC 2.3.1.179, 2.3.1.41). Catalysed by 3-oxoacyl-[acyl-carrier-protein] synthase I: fabB; 3-oxoacyl-[acyl-carrier-protein] synthase II: fabF.
(26) 3-Oxohexadecanoyl-[acp] <=> (3R)-3-Hydroxypalmitoyl-[acyl-carrier protein]. (3R)-3-Hydroxypalmitoyl-[acyl-carrier protein] + NADP+ <=> 3-Oxohexadecanoyl-[acp] + NADPH + H+ (R04543, EC 1.1.1.100). Catalysed by 3-oxoacyl-[acyl-carrier protein] reductase: MJO57_04935, fabG, MJO57_26510.
(27) (3R)-3-Hydroxypalmitoyl-[acyl-carrier protein] <=> trans-Hexadec-2-enoyl-[acp]. (3R)-3-Hydroxypalmitoyl-[acyl-carrier protein] <=> trans-Hexadec-2-enoyl-[acp] + H2O (R04544, EC 4.2.1.59). Catalysed by 3-hydroxyacyl-[acyl-carrier protein] dehydratase / trans-2-decenoyl-[acyl-carrier protein] isomerase: fabA; 3-hydroxyacyl-[acyl-carrier-protein] dehydratase: fabZ.
(28) trans-Hexadec-2-enoyl-[acp] <=> Hexadecanoyl-[acp]. Hexadecanoyl-[acp] + NAD+ <=> trans-Hexadec-2-enoyl-[acp] + NADH + H+ (R04969, EC 1.3.1.9). Catalysed by enoyl-[acyl-carrier protein] reductase / trans-2-enoyl-CoA reductase (NAD+): MJO57_17490.

[Reaction sequence 2]
(1) Acetyl-CoA + Oxaloacetate <=> Citrate. Citrate + CoA <=> Acetyl-CoA + H2O + Oxaloacetate (R00351, EC 2.3.3.1, 2.3.3.5). Catalysed by citrate synthase: gltA (MJO57_20060); 2-methylcitrate synthase: prpC (MJO57_16560).
(2) Citrate <=> Isocitrate. Citrate <=> cis-Aconitate + H2O (R01325, EC 4.2.1.3). Catalysed by aconitate hydratase 2 / 2-methylisocitrate dehydratase: acnB (MJO57_15445). Then: Isocitrate <=> cis-Aconitate + H2O (R01900, EC 4.2.1.3). Catalysed by aconitate hydratase 2 / 2-methylisocitrate dehydratase: acnB. Alternatively: Citrate <=> Isocitrate (R01324, EC 4.2.1.3). Catalysed by aconitate hydratase 2 / 2-methylisocitrate dehydratase: acnB.
(3) Isocitrate <=> 2-Oxoglutarate. Isocitrate + NADP+ <=> Oxalosuccinate + NADPH + H+ (R01899, EC 1.1.1.42). Catalysed by isocitrate dehydrogenase: icd (MJO57_16425). Then: Oxalosuccinate <=> 2-Oxoglutarate + CO2 (R00268, EC 1.1.1.42). Catalysed by isocitrate dehydrogenase: icd. Alternatively: Isocitrate + NADP+ <=> 2-Oxoglutarate + CO2 + NADPH + H+ (R00267, EC 1.1.1.42). Catalysed by isocitrate dehydrogenase: icd.
(4) 2-Oxoglutarate + Enzyme N6-(lipoyl)lysine => [Dihydrolipoyllysine-residue succinyltransferase] S-succinyldihydrolipoyllysine. 2-Oxoglutarate + Thiamin diphosphate <=> 3-Carboxy-1-hydroxypropyl-ThPP + CO2 (R00621, EC 1.2.4.2). Catalysed by 2-oxoglutarate dehydrogenase E1 component: MJO57_20030. Then: 3-Carboxy-1-hydroxypropyl-ThPP + Enzyme N6-(lipoyl)lysine <=> [Dihydrolipoyllysine-residue succinyltransferase] S-succinyldihydrolipoyllysine + Thiamin diphosphate (R03316, EC 1.2.4.2). Catalysed by 2-oxoglutarate dehydrogenase E1 component: MJO57_20030. Alternatively: 2-Oxoglutarate + Enzyme N6-(lipoyl)lysine <=> [Dihydrolipoyllysine-residue succinyltransferase] S-succinyldihydrolipoyllysine + CO2 (R01700, EC 1.2.4.2). Catalysed by 2-oxoglutarate dehydrogenase E1 component: MJO57_20030.
(5) [Dihydrolipoyllysine-residue succinyltransferase] S-succinyldihydrolipoyllysine => Succinyl-CoA + Enzyme N6-(dihydrolipoyl)lysine. Succinyl-CoA + Enzyme N6-(dihydrolipoyl)lysine <=> CoA + [Dihydrolipoyllysine-residue succinyltransferase] S-succinyldihydrolipoyllysine (R02570, EC 2.3.1.61). Catalysed by 2-oxoglutarate dehydrogenase E2 component (dihydrolipoamide succinyltransferase): odhB (MJO57_20025).
(6) Enzyme N6-(dihydrolipoyl)lysine <=> Enzyme N6-(lipoyl)lysine. Enzyme N6-(dihydrolipoyl)lysine + NAD+ <=> Enzyme N6-(lipoyl)lysine + NADH + H+ (R07618, EC 1.8.1.4). Catalysed by dihydrolipoyl dehydrogenase: lpdA (MJO57_20020).
(7) Succinyl-CoA <=> Succinate. ATP + Succinate + CoA <=> ADP + Orthophosphate + Succinyl-CoA (R00405, EC 6.2.1.5). Catalysed by succinyl-CoA synthetase alpha subunit: sucD (MJO57_20010); succinyl-CoA synthetase beta subunit: sucC (MJO57_20015).
(8) Succinate <=> Fumarate. Quinone + Succinate <=> Hydroquinone + Fumarate (R02164, EC 1.3.5.1). Catalysed by succinate dehydrogenase flavoprotein subunit: sdhA (MJO57_20040); succinate dehydrogenase iron-sulfur subunit: MJO57_20035; succinate dehydrogenase cytochrome b subunit: sdhC (MJO57_20050); succinate dehydrogenase membrane anchor subunit: sdhD (MJO57_20045); succinate dehydrogenase flavoprotein subunit: frdA (MJO57_24675); succinate dehydrogenase iron-sulfur subunit: MJO57_24670; succinate dehydrogenase subunit C: MJO57_24660; succinate dehydrogenase subunit D: MJO57_24655.
(9) Fumarate <=> (S)-Malate. (S)-Malate <=> Fumarate + H2O (R01082, EC 4.2.1.2). Catalysed by fumarate hydratase, class I: MJO57_16860.
(10) (S)-Malate <=> Oxaloacetate. (S)-Malate + NAD+ <=> Oxaloacetate + NADH + H+ (R00342, EC 1.1.1.37). Catalysed by malate dehydrogenase: MJO57_03265.

[Reaction sequence 3]
(1) Pyruvate <=> (S)-2-Acetolactate. (S)-2-Acetolactate + CO2 <=> 2 Pyruvate (R00226, EC 2.2.1.6). Catalysed by acetolactate synthase I/II/III large subunit: ilvG (MJO57_07370), MJO57_30360; acetolactate synthase I/III small subunit: ilvN (MJO57_30365).
(2) (S)-2-Acetolactate <=> 3-Hydroxy-3-methyl-2-oxobutanoic acid (R05071, EC 1.1.1.86). Catalysed by ketol-acid reductoisomerase: ilvC (MJO57_30435).
(3) 3-Hydroxy-3-methyl-2-oxobutanoic acid => (R)-2,3-Dihydroxy-3-methylbutanoate. (R)-2,3-Dihydroxy-3-methylbutanoate + NADP+ <=> 3-Hydroxy-3-methyl-2-oxobutanoic acid + NADPH + H+ (R04440, EC 1.1.1.86). Catalysed by ketol-acid reductoisomerase: ilvC.
Alternative to steps 2-3: (S)-2-Acetolactate => (R)-2,3-Dihydroxy-3-methylbutanoate. (R)-2,3-Dihydroxy-3-methylbutanoate + NADP+ <=> (S)-2-Acetolactate + NADPH + H+ (R04439, EC 1.1.1.86). Catalysed by ketol-acid reductoisomerase: ilvC.
(4) (R)-2,3-Dihydroxy-3-methylbutanoate <=> 3-Methyl-2-oxobutanoic acid. (R)-2,3-Dihydroxy-3-methylbutanoate <=> 3-Methyl-2-oxobutanoic acid + H2O (R04441, EC 4.2.1.9). Catalysed by dihydroxy-acid dehydratase: ilvD (MJO57_06740).
(5) 3-Methyl-2-oxobutanoic acid <=> L-Valine. L-Valine + 2-Oxoglutarate <=> 3-Methyl-2-oxobutanoic acid + L-Glutamate (R01214, EC 2.6.1.42). Catalysed by branched-chain amino acid aminotransferase: MJO57_31690.
(6) New starting compound: 2-Oxobutanoate <=> (S)-2-Aceto-2-hydroxybutanoate. Pyruvate + 2-Oxobutanoate <=> (S)-2-Aceto-2-hydroxybutanoate + CO2 (R08648, EC 2.2.1.6). Catalysed by acetolactate synthase I/II/III large subunit: ilvG, MJO57_30360; acetolactate synthase I/III small subunit: ilvN.
(7) (S)-2-Aceto-2-hydroxybutanoate <=> (R)-3-Hydroxy-3-methyl-2-oxopentanoate (R05069, EC 1.1.1.86). Catalysed by ketol-acid reductoisomerase: ilvC.
(8) (R)-3-Hydroxy-3-methyl-2-oxopentanoate => (R)-2,3-Dihydroxy-3-methylpentanoate. (R)-2,3-Dihydroxy-3-methylpentanoate + NADP+ <=> (R)-3-Hydroxy-3-methyl-2-oxopentanoate + NADPH + H+ (R05068, EC 1.1.1.86). Catalysed by ketol-acid reductoisomerase: ilvC.
(9) (R)-2,3-Dihydroxy-3-methylpentanoate <=> (S)-3-Methyl-2-oxopentanoic acid. (R)-2,3-Dihydroxy-3-methylpentanoate <=> (S)-3-Methyl-2-oxopentanoic acid + H2O (R05070, EC 4.2.1.9). Catalysed by dihydroxy-acid dehydratase: ilvD.
(10) (S)-3-Methyl-2-oxopentanoic acid <=> L-Isoleucine. L-Isoleucine + 2-Oxoglutarate <=> (S)-3-Methyl-2-oxopentanoic acid + L-Glutamate (R02199, EC 2.6.1.42). Catalysed by branched-chain amino acid aminotransferase: MJO57_31690.

[Reaction sequence 4]
(1) 5-Phospho-alpha-D-ribose 1-diphosphate + L-Glutamine <=> 5-Phosphoribosylamine. 5-Phosphoribosylamine + Diphosphate + L-Glutamate <=> L-Glutamine + 5-Phospho-alpha-D-ribose 1-diphosphate + H2O (R01072, EC 2.4.2.14). Catalysed by amidophosphoribosyltransferase: purF (MJO57_15395).
(2) 5-Phosphoribosylamine <=> 5'-Phosphoribosylglycinamide. ATP + 5-Phosphoribosylamine + Glycine <=> ADP + Orthophosphate + 5'-Phosphoribosylglycinamide (R04144, EC 6.3.4.13). Catalysed by phosphoribosylamine---glycine ligase: purD (MJO57_24945).
(3) 5'-Phosphoribosylglycinamide <=> 5'-Phosphoribosyl-N-formylglycinamide. 10-Formyltetrahydrofolate + 5'-Phosphoribosylglycinamide <=> Tetrahydrofolate + 5'-Phosphoribosyl-N-formylglycinamide (R04325, EC 2.1.2.2). Catalysed by phosphoribosylglycinamide formyltransferase 1: purN (MJO57_20595).
(4) 5'-Phosphoribosyl-N-formylglycinamide <=> 2-(Formamido)-N1-(5'-phosphoribosyl)acetamidine. ATP + 5'-Phosphoribosyl-N-formylglycinamide + L-Glutamine + H2O <=> ADP + Orthophosphate + 2-(Formamido)-N1-(5'-phosphoribosyl)acetamidine + L-Glutamate (R04463, EC 6.3.5.3). Catalysed by phosphoribosylformylglycinamidine synthase: purL (MJO57_21450).
(5) 2-(Formamido)-N1-(5'-phosphoribosyl)acetamidine <=> Aminoimidazole ribotide. ATP + 2-(Formamido)-N1-(5'-phosphoribosyl)acetamidine <=> ADP + Orthophosphate + Aminoimidazole ribotide (R04208, EC 6.3.3.1). Catalysed by phosphoribosylformylglycinamidine cyclo-ligase: purM (MJO57_20590).
(6) Aminoimidazole ribotide <=> 5-Carboxyamino-1-(5-phospho-D-ribosyl)imidazole. ATP + Aminoimidazole ribotide + HCO3- <=> ADP + Orthophosphate + 5-Carboxyamino-1-(5-phospho-D-ribosyl)imidazole (R07404, EC 6.3.4.18). Catalysed by 5-(carboxyamino)imidazole ribonucleotide synthase: MJO57_16875.
(7) 5-Carboxyamino-1-(5-phospho-D-ribosyl)imidazole <=> 1-(5-Phospho-D-ribosyl)-5-amino-4-imidazolecarboxylate (R07405, EC 5.4.99.18). Catalysed by 5-(carboxyamino)imidazole ribonucleotide mutase: purE (MJO57_16880).
(8) 1-(5-Phospho-D-ribosyl)-5-amino-4-imidazolecarboxylate <=> 1-(5'-Phosphoribosyl)-5-amino-4-(N-succinocarboxamide)-imidazole. ATP + 1-(5-Phospho-D-ribosyl)-5-amino-4-imidazolecarboxylate + L-Aspartate <=> ADP + Orthophosphate + 1-(5'-Phosphoribosyl)-5-amino-4-(N-succinocarboxamide)-imidazole (R04591, EC 6.3.2.6). Catalysed by phosphoribosylaminoimidazole-succinocarboxamide synthase: MJO57_11470.
(9) 1-(5'-Phosphoribosyl)-5-amino-4-(N-succinocarboxamide)-imidazole <=> 1-(5'-Phosphoribosyl)-5-amino-4-imidazolecarboxamide. 1-(5'-Phosphoribosyl)-5-amino-4-(N-succinocarboxamide)-imidazole <=> Fumarate + 1-(5'-Phosphoribosyl)-5-amino-4-imidazolecarboxamide (R04559, EC 4.3.2.2). Catalysed by adenylosuccinate lyase: purB (MJO57_16440).
(10) 1-(5'-Phosphoribosyl)-5-amino-4-imidazolecarboxamide <=> 1-(5'-Phosphoribosyl)-5-formamido-4-imidazolecarboxamide. 10-Formyltetrahydrofolate + 1-(5'-Phosphoribosyl)-5-amino-4-imidazolecarboxamide <=> Tetrahydrofolate + 1-(5'-Phosphoribosyl)-5-formamido-4-imidazolecarboxamide (R04560, EC 2.1.2.3). Catalysed by phosphoribosylaminoimidazolecarboxamide formyltransferase / IMP cyclohydrolase: purH (MJO57_24940).
(11) 1-(5'-Phosphoribosyl)-5-formamido-4-imidazolecarboxamide <=> IMP. IMP + H2O <=> 1-(5'-Phosphoribosyl)-5-formamido-4-imidazolecarboxamide (R01127, EC 3.5.4.10). Catalysed by phosphoribosylaminoimidazolecarboxamide formyltransferase / IMP cyclohydrolase: purH.

[Reaction sequence 5]
(1) L-Glutamate <=> L-Glutamyl-tRNA(Glu). tRNA(Glu) + L-Glutamate + ATP <=> L-Glutamyl-tRNA(Glu) + Diphosphate + AMP (R05578, EC 6.1.1.17). Catalysed by glutamyl-tRNA synthetase: gltX (MJO57_26665).
(2) L-Glutamyl-tRNA(Glu) <=> (S)-4-Amino-5-oxopentanoate. L-Glutamyl-tRNA(Glu) + NADPH + H+ <=> (S)-4-Amino-5-oxopentanoate + tRNA(Glu) + NADP+ (R04109, EC 1.2.1.70). Catalysed by glutamyl-tRNA reductase: hemA (MJO57_24050).
(3) (S)-4-Amino-5-oxopentanoate <=> 5-Aminolevulinate. 5-Aminolevulinate <=> (S)-4-Amino-5-oxopentanoate (R02272, EC 5.4.3.8). Catalysed by glutamate-1-semialdehyde 2,1-aminomutase: hemL (MJO57_09395).
(4) 5-Aminolevulinate <=> Porphobilinogen. 2 5-Aminolevulinate <=> Porphobilinogen + 2 H2O (R00036, EC 4.2.1.24). Catalysed by porphobilinogen synthase: hemB (MJO57_31415).
(5) Porphobilinogen <=> Hydroxymethylbilane. 4 Porphobilinogen + H2O <=> Hydroxymethylbilane + 4 Ammonia (R00084, EC 2.5.1.61). Catalysed by hydroxymethylbilane synthase: hemC (MJO57_31755).
(6) Hydroxymethylbilane <=> Uroporphyrinogen III. Hydroxymethylbilane <=> Uroporphyrinogen III + H2O (R03165, EC 4.2.1.75). Catalysed by uroporphyrinogen-III synthase: MJO57_31760.
(7) Uroporphyrinogen III <=> Coproporphyrinogen III. Uroporphyrinogen III <=> Coproporphyrinogen III + 4 CO2 (R03197, EC 4.1.1.37). Catalysed by uroporphyrinogen decarboxylase: hemE (MJO57_24950).
(8) Coproporphyrinogen III <=> Protoporphyrinogen IX. Coproporphyrinogen III + Oxygen <=> Protoporphyrinogen IX + 2 CO2 + 2 H2O (R03220, EC 1.3.3.3). Catalysed by coproporphyrinogen III oxidase: hemF (MJO57_00120). Alternatively: Coproporphyrinogen III + 2 S-Adenosyl-L-methionine <=> Protoporphyrinogen IX + 2 CO2 + 2 L-Methionine + 2 5'-Deoxyadenosine (R06895, EC 1.3.98.3). Catalysed by oxygen-independent coproporphyrinogen III oxidase: hemN (MJO57_22945).
(9) Protoporphyrinogen IX <=> Protoporphyrin. Protoporphyrinogen IX + 3 Acceptor <=> Protoporphyrin + 3 Reduced acceptor (R12605, EC 1.3.99.-). Catalysed by protoporphyrinogen IX oxidase: hemJ (MJO57_04345).
(10) Protoporphyrin <=> Heme. Protoporphyrin + Fe2+ <=> Heme + 2 H+ (R00310, EC 4.98.1.1). Catalysed by protoporphyrin/coproporphyrin ferrochelatase: hemH (MJO57_24070).

[Reaction sequence 6]
(1) alpha-D-Glucose <=> alpha-D-Glucose 6-phosphate. ATP + alpha-D-Glucose <=> ADP + alpha-D-Glucose 6-phosphate (R01786, EC 2.7.1.2). Catalysed by glucokinase: glk (MJO57_20775).
(2) alpha-D-Glucose 6-phosphate <=> D-Fructose 6-phosphate (R13199, EC 5.3.1.9). Catalysed by glucose-6-phosphate isomerase: pgi (MJO57_06105).
(3) D-Fructose 6-phosphate <=> D-Fructose 1,6-bisphosphate. ATP + D-Fructose 6-phosphate <=> ADP + D-Fructose 1,6-bisphosphate (R00756, EC 2.7.1.11). Catalysed by 6-phosphofructokinase 1: pfkA (MJO57_26830); ATP-dependent phosphofructokinase / diphosphate-dependent phosphofructokinase: MJO57_04885.
(4) D-Fructose 1,6-bisphosphate <=> Glycerone phosphate + D-Glyceraldehyde 3-phosphate (R01068, EC 4.1.2.13). Catalysed by fructose-bisphosphate aldolase, class II: fbaA (MJO57_26805).
(5) Glycerone phosphate <=> D-Glyceraldehyde 3-phosphate. D-Glyceraldehyde 3-phosphate <=> Glycerone phosphate (R01015, EC 5.3.1.1). Catalysed by triosephosphate isomerase (TIM): tpiA (MJO57_04035).
(6) D-Glyceraldehyde 3-phosphate <=> 3-Phospho-D-glyceroyl phosphate. D-Glyceraldehyde 3-phosphate + Orthophosphate + NAD+ <=> 3-Phospho-D-glyceroyl phosphate + NADH + H+ (R01061, EC 1.2.1.12). Catalysed by glyceraldehyde 3-phosphate dehydrogenase (phosphorylating): MJO57_14825, gap (MJO57_26820).
(7) 3-Phospho-D-glyceroyl phosphate <=> 3-Phospho-D-glycerate. ATP + 3-Phospho-D-glycerate <=> ADP + 3-Phospho-D-glyceroyl phosphate (R01512, EC 2.7.2.3). Catalysed by phosphoglycerate kinase: MJO57_00310.
(8) 3-Phospho-D-glycerate <=> 2-Phospho-D-glycerate. 2-Phospho-D-glycerate <=> 3-Phospho-D-glycerate (R01518, EC 5.4.2.12). Catalysed by 2,3-bisphosphoglycerate-independent phosphoglycerate mutase: gpmM (MJO57_01950).
(9) 2-Phospho-D-glycerate <=> Phosphoenolpyruvate. 2-Phospho-D-glycerate <=> Phosphoenolpyruvate + H2O (R00658, EC 4.2.1.11). Catalysed by enolase 1/2/3: eno (MJO57_17570).
(10) Phosphoenolpyruvate <=> Pyruvate. ATP + Pyruvate <=> ADP + Phosphoenolpyruvate (R00200, EC 2.7.1.40). Catalysed by pyruvate kinase: pykF (MJO57_16540), pyk (MJO57_26825).

[Reaction sequence 7]
(1) GTP <=> 2,5-Diamino-6-(5-phospho-D-ribosylamino)pyrimidin-4(3H)-one. GTP + 4 H2O <=> Formate + 2,5-Diamino-6-(5-phospho-D-ribosylamino)pyrimidin-4(3H)-one + 2 Orthophosphate (R00425, EC 3.5.4.25). Catalysed by GTP cyclohydrolase II: ribA (MJO57_05050); 3,4-dihydroxy 2-butanone 4-phosphate synthase / GTP cyclohydrolase II: ribB (MJO57_05030).
(2) 2,5-Diamino-6-(5-phospho-D-ribosylamino)pyrimidin-4(3H)-one <=> 5-Amino-6-(5'-phosphoribosylamino)uracil. 2,5-Diamino-6-(5-phospho-D-ribosylamino)pyrimidin-4(3H)-one + H2O <=> 5-Amino-6-(5'-phosphoribosylamino)uracil + Ammonia (R03459, EC 3.5.4.26). Catalysed by diaminohydroxyphosphoribosylaminopyrimidine deaminase / 5-amino-6-(5-phosphoribosylamino)uracil reductase: ribD (MJO57_05025), MJO57_10090.
(3) 5-Amino-6-(5'-phosphoribosylamino)uracil <=> 5-Amino-6-(5'-phospho-D-ribitylamino)uracil. 5-Amino-6-(5'-phospho-D-ribitylamino)uracil + NADP+ <=> 5-Amino-6-(5'-phosphoribosylamino)uracil + NADPH + H+ (R03458, EC 1.1.1.193). Catalysed by diaminohydroxyphosphoribosylaminopyrimidine deaminase / 5-amino-6-(5-phosphoribosylamino)uracil reductase: ribD, MJO57_10090.
(4) 5-Amino-6-(5'-phospho-D-ribitylamino)uracil <=> 5-Amino-6-(1-D-ribitylamino)uracil. 5-Amino-6-(5'-phospho-D-ribitylamino)uracil + H2O <=> 5-Amino-6-(1-D-ribitylamino)uracil + Orthophosphate (R07280, EC 3.1.3.104). Catalysed by FMN hydrolase / 5-amino-6-(5-phospho-D-ribitylamino)uracil phosphatase: MJO57_30040.
(5) New starting compound: D-Ribulose 5-phosphate <=> L-3,4-Dihydroxybutan-2-one 4-phosphate. D-Ribulose 5-phosphate <=> L-3,4-Dihydroxybutan-2-one 4-phosphate + Formate (R07281, EC 4.1.99.12). Catalysed by 3,4-dihydroxy 2-butanone 4-phosphate synthase / GTP cyclohydrolase II: ribB.
(6) 5-Amino-6-(1-D-ribitylamino)uracil + L-3,4-Dihydroxybutan-2-one 4-phosphate <=> 6,7-Dimethyl-8-(D-ribityl)lumazine. 5-Amino-6-(1-D-ribitylamino)uracil + L-3,4-Dihydroxybutan-2-one 4-phosphate <=> 6,7-Dimethyl-8-(D-ribityl)lumazine + 2 H2O + Orthophosphate (R04457, EC 2.5.1.78). Catalysed by 6,7-dimethyl-8-ribityllumazine synthase: ribH (MJO57_04370).
(7) 6,7-Dimethyl-8-(D-ribityl)lumazine <=> Riboflavin. 2 6,7-Dimethyl-8-(D-ribityl)lumazine <=> Riboflavin + 5-Amino-6-(1-D-ribitylamino)uracil (R00066, EC 2.5.1.9). Catalysed by riboflavin synthase: MJO57_15480.
(8) Riboflavin <=> FMN. ATP + Riboflavin <=> ADP + FMN (R00549, EC 2.7.1.26). Catalysed by riboflavin kinase / FMN adenylyltransferase: ribF (MJO57_04610).
(9) FMN <=> FAD. ATP + FMN <=> Diphosphate + FAD (R00161, EC 2.7.7.2). Catalysed by riboflavin kinase / FMN adenylyltransferase: ribF.

[Reaction sequence 8]
(1) L-Leucine <=> 4-Methyl-2-oxopentanoate. L-Leucine + 2-Oxoglutarate <=> 4-Methyl-2-oxopentanoate + L-Glutamate (R01090, EC 2.6.1.42). Catalysed by branched-chain amino acid aminotransferase: MJO57_31690.
(2) 4-Methyl-2-oxopentanoate + Enzyme N6-(lipoyl)lysine => [Dihydrolipoyllysine-residue (2-methylpropanoyl)transferase] S-(3-methylbutanoyl)dihydrolipoyllysine. 4-Methyl-2-oxopentanoate + Thiamin diphosphate <=> 3-Methyl-1-hydroxybutyl-ThPP + CO2 (R07601, EC 1.2.4.4). Catalysed by 2-oxoisovalerate dehydrogenase E1 component subunit alpha: pdhA (MJO57_28345), MJO57_28520; 2-oxoisovalerate dehydrogenase E1 component subunit beta: MJO57_28340, MJO57_28525. Then: 3-Methyl-1-hydroxybutyl-ThPP + Enzyme N6-(lipoyl)lysine <=> [Dihydrolipoyllysine-residue (2-methylpropanoyl)transferase] S-(3-methylbutanoyl)dihydrolipoyllysine + Thiamin diphosphate (R07602, EC 1.2.4.4). Catalysed by 2-oxoisovalerate dehydrogenase E1 component subunit alpha: pdhA, MJO57_28520; 2-oxoisovalerate dehydrogenase E1 component subunit beta: MJO57_28340, MJO57_28525.
(3) [Dihydrolipoyllysine-residue (2-methylpropanoyl)transferase] S-(3-methylbutanoyl)dihydrolipoyllysine <=> 3-Methylbutanoyl-CoA + Enzyme N6-(dihydrolipoyl)lysine. 3-Methylbutanoyl-CoA + Enzyme N6-(dihydrolipoyl)lysine <=> CoA + [Dihydrolipoyllysine-residue (2-methylpropanoyl)transferase] S-(3-methylbutanoyl)dihydrolipoyllysine (R04097, EC 2.3.1.168). Catalysed by 2-oxoisovalerate dehydrogenase E2 component (dihydrolipoyl transacylase): MJO57_28335.
(4) Enzyme N6-(dihydrolipoyl)lysine <=> Enzyme N6-(lipoyl)lysine. Reaction R07618 (lpdA), as in step 6 of reaction sequence 2.
(5) From the product of step 3: 3-Methylbutanoyl-CoA <=> 3-Methylcrotonyl-CoA. 3-Methylbutanoyl-CoA + FAD <=> 3-Methylcrotonyl-CoA + FADH2 (R04095, EC 1.3.8.4). Catalysed by isovaleryl-CoA dehydrogenase: MJO57_21135.
(6) 3-Methylcrotonyl-CoA <=> 3-Methylglutaconyl-CoA. ATP + 3-Methylcrotonyl-CoA + HCO3- <=> ADP + Orthophosphate + 3-Methylglutaconyl-CoA (R04138, EC 6.4.1.4). Catalysed by 3-methylcrotonyl-CoA carboxylase alpha subunit: MJO57_21115; 3-methylcrotonyl-CoA carboxylase beta subunit: MJO57_21130.
(7) 3-Methylglutaconyl-CoA <=> (S)-3-Hydroxy-3-methylglutaryl-CoA. (S)-3-Hydroxy-3-methylglutaryl-CoA <=> 3-Methylglutaconyl-CoA + H2O (R02085, EC 4.2.1.18). Catalysed by methylglutaconyl-CoA hydratase: MJO57_21125.
(8) (S)-3-Hydroxy-3-methylglutaryl-CoA <=> Acetoacetate. (S)-3-Hydroxy-3-methylglutaryl-CoA <=> Acetyl-CoA + Acetoacetate (R01360, EC 4.1.3.4). Catalysed by hydroxymethylglutaryl-CoA lyase: MJO57_21110.

[Reaction sequence 9]
(1) Chorismate <=> Isochorismate (R01717, EC 5.4.4.2). Catalysed by menaquinone-specific isochorismate synthase: MJO57_20160.
(2) Isochorismate <=> 2-Succinyl-5-enolpyruvyl-6-hydroxy-3-cyclohexene-1-carboxylate. Isochorismate + 2-Oxoglutarate <=> 2-Succinyl-5-enolpyruvyl-6-hydroxy-3-cyclohexene-1-carboxylate + CO2 (R08165, EC 2.2.1.9). Catalysed by 2-succinyl-5-enolpyruvyl-6-hydroxy-3-cyclohexene-1-carboxylate synthase: menD (MJO57_20155).
(3) 2-Succinyl-5-enolpyruvyl-6-hydroxy-3-cyclohexene-1-carboxylate <=> (1R,6R)-6-Hydroxy-2-succinylcyclohexa-2,4-diene-1-carboxylate. 2-Succinyl-5-enolpyruvyl-6-hydroxy-3-cyclohexene-1-carboxylate <=> (1R,6R)-6-Hydroxy-2-succinylcyclohexa-2,4-diene-1-carboxylate + Pyruvate (R08166, EC 4.2.99.20). Catalysed by 2-succinyl-6-hydroxy-2,4-cyclohexadiene-1-carboxylate synthase: menH (MJO57_20150).
(4) (1R,6R)-6-Hydroxy-2-succinylcyclohexa-2,4-diene-1-carboxylate <=> 2-Succinylbenzoate. 2-Succinylbenzoate + H2O <=> (1R,6R)-6-Hydroxy-2-succinylcyclohexa-2,4-diene-1-carboxylate (R04031, EC 4.2.1.113). Catalysed by o-succinylbenzoate synthase: menC (MJO57_20140).
(5) 2-Succinylbenzoate <=> 2-Succinylbenzoyl-CoA. ATP + 2-Succinylbenzoate + CoA <=> AMP + Diphosphate + 2-Succinylbenzoyl-CoA (R04030, EC 6.2.1.26). Catalysed by o-succinylbenzoate---CoA ligase: menE (MJO57_20135).
(6) 2-Succinylbenzoyl-CoA <=> 1,4-Dihydroxy-2-naphthoyl-CoA. 2-Succinylbenzoyl-CoA <=> 1,4-Dihydroxy-2-naphthoyl-CoA + H2O (R07263, EC 4.1.3.36). Catalysed by naphthoate synthase: menB (MJO57_20145).
(7) 1,4-Dihydroxy-2-naphthoyl-CoA <=> 1,4-Dihydroxy-2-naphthoate. 1,4-Dihydroxy-2-naphthoyl-CoA + H2O <=> 1,4-Dihydroxy-2-naphthoate + CoA (R07262, EC 3.1.2.28). Catalysed by 1,4-dihydroxy-2-naphthoyl-CoA hydrolase: MJO57_06175.
(8) 1,4-Dihydroxy-2-naphthoate + all-trans-Polyprenyl diphosphate <=> Demethylmenaquinol. all-trans-Polyprenyl diphosphate + 1,4-Dihydroxy-2-naphthoate <=> Demethylmenaquinol + Diphosphate + CO2 (R10757, EC 2.5.1.74). Catalysed by 1,4-dihydroxy-2-naphthoate polyprenyltransferase: MJO57_20005.
(9) Demethylmenaquinol <=> Menaquinol. Demethylmenaquinol + S-Adenosyl-L-methionine <=> Menaquinol + S-Adenosyl-L-homocysteine (R09736, EC 2.1.1.163). Catalysed by demethylmenaquinone methyltransferase / 2-methoxy-6-polyprenyl-1,4-benzoquinol methylase: ubiE (MJO57_25105).

[Reaction sequence 10]
(1) Chorismate <=> 4-Hydroxybenzoate. 4-Hydroxybenzoate + Pyruvate <=> Chorismate (R01302, EC 4.1.3.40). Catalysed by chorismate lyase: MJO57_28285.

The pathway described above: Metabolic pathways - Endozoicomonas sp. SCSIO W0465
KEGG pathway enw01100
Class: Pathway map
